Arginine and proline metabolism - Methylobacterium sp. AMS5
KEGG pathway meta00330
Organism: Methylobacterium sp. AMS5 (Prokaryotes > Bacteria > Alphaproteobacteria > Methylobacterium)
The steps and any description are KEGG's general ones. This genome's genes are matched to them by orthology.
Class: Metabolism > Amino acid metabolism

Proline biosynthesis, glutamate => proline (module M00015, complete in this genome):
1. L-Glutamate => L-Glutamyl 5-phosphate. ATP + L-Glutamate <=> ADP + L-Glutamyl 5-phosphate (R00239, EC 2.7.2.11). Catalysed by glutamate 5-kinase: Y590_13845.
2. L-Glutamyl 5-phosphate => L-Glutamate 5-semialdehyde. L-Glutamate 5-semialdehyde + Orthophosphate + NADP+ <=> L-Glutamyl 5-phosphate + NADPH + H+ (R03313, EC 1.2.1.41). Catalysed by glutamate-5-semialdehyde dehydrogenase: proA (Y590_13850).
3. L-Glutamate 5-semialdehyde <=> (S)-1-Pyrroline-5-carboxylate. L-Glutamate 5-semialdehyde <=> (S)-1-Pyrroline-5-carboxylate + H2O (R03314). Non-enzymatic.
4. (S)-1-Pyrroline-5-carboxylate <=> L-Proline. L-Proline + NADP+ <=> (S)-1-Pyrroline-5-carboxylate + NADPH + H+ (R01251, EC 1.5.1.2). Catalysed by pyrroline-5-carboxylate reductase: Y590_18720.

Polyamine biosynthesis, arginine => ornithine => putrescine (module M00134, complete in this genome):
1. L-Arginine => L-Ornithine. L-Arginine + H2O <=> L-Ornithine + Urea (R00551, EC 3.5.3.1). Catalysed by arginase: Y590_01725.
2. L-Ornithine => Putrescine. L-Ornithine <=> Putrescine + CO2 (R00670, EC 4.1.1.17). Catalysed by ornithine decarboxylase: Y590_03965, Y590_09755.

Proline degradation, proline => glutamate (module M00970, complete in this genome):
1. L-Proline => (S)-1-Pyrroline-5-carboxylate. L-Proline + Quinone <=> (S)-1-Pyrroline-5-carboxylate + Hydroquinone (R01253, EC 1.5.5.2). Catalysed by RHH-type transcriptional regulator, proline utilization regulon repressor / proline dehydrogenase / delta 1-pyrroline-5-carboxylate dehydrogenase: Y590_01060.
2. (S)-1-Pyrroline-5-carboxylate <=> L-Glutamate 5-semialdehyde. L-Glutamate 5-semialdehyde <=> (S)-1-Pyrroline-5-carboxylate + H2O (R03314). Non-enzymatic.
3. L-Glutamate 5-semialdehyde => L-Glutamate. L-Glutamate 5-semialdehyde + NADP+ + H2O <=> L-Glutamate + NADPH + H+ (R13148, EC 1.2.1.88). Catalysed by RHH-type transcriptional regulator, proline utilization regulon repressor / proline dehydrogenase / delta 1-pyrroline-5-carboxylate dehydrogenase: Y590_01060.

Further reactions:
L-Arginine <=> Guanidinoacetate. L-Arginine + Glycine <=> L-Ornithine + Guanidinoacetate (R00565, EC 2.1.4.1). Catalysed by glycine amidinotransferase: Y590_16950.
(S)-1-Pyrroline-5-carboxylate <=> L-Proline. L-Proline + NAD+ <=> (S)-1-Pyrroline-5-carboxylate + NADH + H+ (R01248, EC 1.5.1.2). Catalysed by pyrroline-5-carboxylate reductase: Y590_18720.
4-Guanidinobutanamide => 4-Guanidinobutanoate. 4-Guanidinobutanamide + H2O <=> 4-Guanidinobutanoate + Ammonia (R03180, EC 3.5.1.4). Catalysed by amidase: Y590_06085, amiE (Y590_16540).
4-Aminobutanoate => 4-Guanidinobutanoate. L-Arginine + 4-Aminobutanoate <=> L-Ornithine + 4-Guanidinobutanoate (R01989, EC 2.1.4.1). Catalysed by glycine amidinotransferase: Y590_16950.
Putrescine => N-Acetylputrescine. Acetyl-CoA + Putrescine <=> CoA + N-Acetylputrescine (R01154, EC 2.3.1.57). Catalysed by diamine N-acetyltransferase: Y590_13000.
Creatinine <=> Creatine. Creatinine + H2O <=> Creatine (R01884, EC 3.5.2.10). Catalysed by creatinine amidohydrolase: Y590_10235, Y590_18505.
L-Glutamate 5-semialdehyde => L-Glutamate. L-Glutamate 5-semialdehyde + NAD+ + H2O <=> L-Glutamate + NADH + H+ (R00245, EC 1.2.1.88). Catalysed by RHH-type transcriptional regulator, proline utilization regulon repressor / proline dehydrogenase / delta 1-pyrroline-5-carboxylate dehydrogenase: Y590_01060.
(S)-1-Pyrroline-5-carboxylate => L-Glutamate. (S)-1-Pyrroline-5-carboxylate + NAD+ + 2 H2O <=> L-Glutamate + NADH + H+ (R00707, EC 1.2.1.88). Catalysed by RHH-type transcriptional regulator, proline utilization regulon repressor / proline dehydrogenase / delta 1-pyrroline-5-carboxylate dehydrogenase: Y590_01060.
L-1-Pyrroline-3-hydroxy-5-carboxylate => Hydroxyproline. Hydroxyproline + NAD+ <=> L-1-Pyrroline-3-hydroxy-5-carboxylate + NADH + H+ (R03291, EC 1.5.1.2). Catalysed by pyrroline-5-carboxylate reductase: Y590_18720.
L-1-Pyrroline-3-hydroxy-5-carboxylate => Hydroxyproline. Hydroxyproline + NADP+ <=> L-1-Pyrroline-3-hydroxy-5-carboxylate + NADPH + H+ (R03293, EC 1.5.1.2). Catalysed by pyrroline-5-carboxylate reductase: Y590_18720.
L-4-Hydroxyglutamate semialdehyde => L-erythro-4-Hydroxyglutamate. L-erythro-4-Hydroxyglutamate + NADH + H+ <=> L-4-Hydroxyglutamate semialdehyde + NAD+ + H2O (R05051, EC 1.2.1.88). Catalysed by RHH-type transcriptional regulator, proline utilization regulon repressor / proline dehydrogenase / delta 1-pyrroline-5-carboxylate dehydrogenase: Y590_01060.
L-erythro-4-Hydroxyglutamate => (4R)-4-Hydroxy-2-oxoglutarate. L-erythro-4-Hydroxyglutamate + 2-Oxoglutarate <=> (4R)-4-Hydroxy-2-oxoglutarate + L-Glutamate (R05052, EC 2.6.1.1). Catalysed by aspartate aminotransferase: Y590_09875.
L-erythro-4-Hydroxyglutamate => (4R)-4-Hydroxy-2-oxoglutarate. D-Aspartate + (4R)-4-Hydroxy-2-oxoglutarate <=> Oxaloacetate + L-erythro-4-Hydroxyglutamate (R05053, EC 2.6.1.21). Catalysed by D-alanine transaminase: Y590_03985.
L-1-Pyrroline-3-hydroxy-5-carboxylate => L-erythro-4-Hydroxyglutamate. L-1-Pyrroline-3-hydroxy-5-carboxylate + NAD+ + 2 H2O <=> L-erythro-4-Hydroxyglutamate + NADH + H+ (R04444, EC 1.2.1.88). Catalysed by RHH-type transcriptional regulator, proline utilization regulon repressor / proline dehydrogenase / delta 1-pyrroline-5-carboxylate dehydrogenase: Y590_01060.
L-1-Pyrroline-3-hydroxy-5-carboxylate => L-erythro-4-Hydroxyglutamate. L-1-Pyrroline-3-hydroxy-5-carboxylate + NADP+ + 2 H2O <=> L-erythro-4-Hydroxyglutamate + NADPH + H+ (R04445, EC 1.2.1.88). Catalysed by RHH-type transcriptional regulator, proline utilization regulon repressor / proline dehydrogenase / delta 1-pyrroline-5-carboxylate dehydrogenase: Y590_01060.
L-Ornithine <=> L-Proline. L-Ornithine <=> L-Proline + Ammonia (R00671, EC 4.3.1.12). Catalysed by ornithine cyclodeaminase: Y590_13520.
Peptide => L-Proline. Peptide + H2O <=> L-Proline + Peptide (R00135, EC 3.4.11.5). Catalysed by proline iminopeptidase: Y590_01895.

Modules complete in this genome:
Polyamine biosynthesis, arginine => ornithine => putrescine (M00134)
Proline biosynthesis, glutamate => proline (M00015)
Proline degradation, proline => glutamate (M00970)
